A KEGG organism pathway
Organism: Campylobacter jejuni subsp. jejuni 81116 (Prokaryotes > Bacteria > Campylobacterota > Campylobacter)
Genes are placed on KEGG's reference pathway by orthology. The organism may not use every step.

Reaction sequence 1:
(1) Acetyl-[acyl-carrier protein] + Malonyl-[acyl-carrier protein] => Acetoacetyl-[acp]. Acetyl-[acyl-carrier protein] + Malonyl-[acyl-carrier protein] <=> Acetoacetyl-[acp] + CO2 + Acyl-carrier protein (R04355, EC 2.3.1.179). Catalysed by 3-oxoacyl-[acyl-carrier-protein] synthase II: fabF (C8J_0417).
(2) Acetoacetyl-[acp] => (3R)-3-Hydroxybutanoyl-[acyl-carrier protein]. (3R)-3-Hydroxybutanoyl-[acyl-carrier protein] + NADP+ <=> Acetoacetyl-[acp] + NADPH + H+ (R04533, EC 1.1.1.100). Catalysed by 3-oxoacyl-[acyl-carrier protein] reductase: fabG (C8J_0410).
(3) (3R)-3-Hydroxybutanoyl-[acyl-carrier protein] => But-2-enoyl-[acyl-carrier protein]. (3R)-3-Hydroxybutanoyl-[acyl-carrier protein] <=> But-2-enoyl-[acyl-carrier protein] + H2O (R04428, EC 4.2.1.59). Catalysed by 3-hydroxyacyl-[acyl-carrier-protein] dehydratase: fabZ (C8J_0250).
(4) But-2-enoyl-[acyl-carrier protein] => Butyryl-[acp]. Butyryl-[acp] + NAD+ <=> But-2-enoyl-[acyl-carrier protein] + NADH + H+ (R04429, EC 1.3.1.9). Catalysed by enoyl-[acyl-carrier protein] reductase I: fabI (C8J_1314). Alternatively: Butyryl-[acp] + NADP+ <=> But-2-enoyl-[acyl-carrier protein] + NADPH + H+ (R04430, EC 1.3.1.10). Catalysed by enoyl-[acyl-carrier protein] reductase I: fabI.
(5) Butyryl-[acp] + Malonyl-[acyl-carrier protein] => 3-Oxohexanoyl-[acp]. Butyryl-[acp] + Malonyl-[acyl-carrier protein] <=> 3-Oxohexanoyl-[acp] + CO2 + Acyl-carrier protein (R04952, EC 2.3.1.179). Catalysed by 3-oxoacyl-[acyl-carrier-protein] synthase II: fabF.
(6) 3-Oxohexanoyl-[acp] => (3R)-3-Hydroxyhexanoyl-[acyl-carrier protein]. (3R)-3-Hydroxyhexanoyl-[acyl-carrier protein] + NADP+ <=> 3-Oxohexanoyl-[acp] + NADPH + H+ (R04953, EC 1.1.1.100). Catalysed by 3-oxoacyl-[acyl-carrier protein] reductase: fabG.
(7) (3R)-3-Hydroxyhexanoyl-[acyl-carrier protein] => trans-Hex-2-enoyl-[acp]. (3R)-3-Hydroxyhexanoyl-[acyl-carrier protein] <=> trans-Hex-2-enoyl-[acp] + H2O (R04954, EC 4.2.1.59). Catalysed by 3-hydroxyacyl-[acyl-carrier-protein] dehydratase: fabZ.
(8) trans-Hex-2-enoyl-[acp] => Hexanoyl-[acp]. Hexanoyl-[acp] + NAD+ <=> trans-Hex-2-enoyl-[acp] + NADH + H+ (R04955, EC 1.3.1.9). Catalysed by enoyl-[acyl-carrier protein] reductase I: fabI. Alternatively: Hexanoyl-[acp] + NADP+ <=> trans-Hex-2-enoyl-[acp] + NADPH + H+ (R04956, EC 1.3.1.10). Catalysed by enoyl-[acyl-carrier protein] reductase I: fabI.
(9) Hexanoyl-[acp] + Malonyl-[acyl-carrier protein] => 3-Oxooctanoyl-[acp]. Hexanoyl-[acp] + Malonyl-[acyl-carrier protein] <=> 3-Oxooctanoyl-[acp] + CO2 + Acyl-carrier protein (R04957, EC 2.3.1.179). Catalysed by 3-oxoacyl-[acyl-carrier-protein] synthase II: fabF.
(10) 3-Oxooctanoyl-[acp] => (3R)-3-Hydroxyoctanoyl-[acyl-carrier protein]. (3R)-3-Hydroxyoctanoyl-[acyl-carrier protein] + NADP+ <=> 3-Oxooctanoyl-[acp] + NADPH + H+ (R04536, EC 1.1.1.100). Catalysed by 3-oxoacyl-[acyl-carrier protein] reductase: fabG.
(11) (3R)-3-Hydroxyoctanoyl-[acyl-carrier protein] => trans-Oct-2-enoyl-[acp]. (3R)-3-Hydroxyoctanoyl-[acyl-carrier protein] <=> trans-Oct-2-enoyl-[acp] + H2O (R04537, EC 4.2.1.59). Catalysed by 3-hydroxyacyl-[acyl-carrier-protein] dehydratase: fabZ.
(12) trans-Oct-2-enoyl-[acp] => Octanoyl-[acp]. Octanoyl-[acp] + NAD+ <=> trans-Oct-2-enoyl-[acp] + NADH + H+ (R04958, EC 1.3.1.9). Catalysed by enoyl-[acyl-carrier protein] reductase I: fabI. Alternatively: Octanoyl-[acp] + NADP+ <=> trans-Oct-2-enoyl-[acp] + NADPH + H+ (R04959, EC 1.3.1.10). Catalysed by enoyl-[acyl-carrier protein] reductase I: fabI.
(13) Octanoyl-[acp] + Malonyl-[acyl-carrier protein] => 3-Oxodecanoyl-[acp]. Octanoyl-[acp] + Malonyl-[acyl-carrier protein] <=> 3-Oxodecanoyl-[acp] + CO2 + Acyl-carrier protein (R04960, EC 2.3.1.179). Catalysed by 3-oxoacyl-[acyl-carrier-protein] synthase II: fabF.
(14) 3-Oxodecanoyl-[acp] => (3R)-3-Hydroxydecanoyl-[acyl-carrier protein]. (3R)-3-Hydroxydecanoyl-[acyl-carrier protein] + NADP+ <=> 3-Oxodecanoyl-[acp] + NADPH (R04534, EC 1.1.1.100). Catalysed by 3-oxoacyl-[acyl-carrier protein] reductase: fabG.
(15) (3R)-3-Hydroxydecanoyl-[acyl-carrier protein] => trans-Dec-2-enoyl-[acp]. (3R)-3-Hydroxydecanoyl-[acyl-carrier protein] <=> trans-Dec-2-enoyl-[acp] + H2O (R04535, EC 4.2.1.59). Catalysed by 3-hydroxyacyl-[acyl-carrier-protein] dehydratase: fabZ.
(16) trans-Dec-2-enoyl-[acp] => Decanoyl-[acp]. Decanoyl-[acp] + NAD+ <=> trans-Dec-2-enoyl-[acp] + NADH + H+ (R04961, EC 1.3.1.9). Catalysed by enoyl-[acyl-carrier protein] reductase I: fabI. Alternatively: Decanoyl-[acp] + NADP+ <=> trans-Dec-2-enoyl-[acp] + NADPH + H+ (R04962, EC 1.3.1.10). Catalysed by enoyl-[acyl-carrier protein] reductase I: fabI.
(17) Decanoyl-[acp] + Malonyl-[acyl-carrier protein] => 3-Oxododecanoyl-[acp]. Decanoyl-[acp] + Malonyl-[acyl-carrier protein] <=> 3-Oxododecanoyl-[acp] + CO2 + Acyl-carrier protein (R04963, EC 2.3.1.179). Catalysed by 3-oxoacyl-[acyl-carrier-protein] synthase II: fabF.
(18) 3-Oxododecanoyl-[acp] => (3R)-3-Hydroxydodecanoyl-[acyl-carrier protein]. (3R)-3-Hydroxydodecanoyl-[acyl-carrier protein] + NADP+ <=> 3-Oxododecanoyl-[acp] + NADPH + H+ (R04964, EC 1.1.1.100). Catalysed by 3-oxoacyl-[acyl-carrier protein] reductase: fabG.
(19) (3R)-3-Hydroxydodecanoyl-[acyl-carrier protein] => trans-Dodec-2-enoyl-[acp]. (3R)-3-Hydroxydodecanoyl-[acyl-carrier protein] <=> trans-Dodec-2-enoyl-[acp] + H2O (R04965, EC 4.2.1.59). Catalysed by 3-hydroxyacyl-[acyl-carrier-protein] dehydratase: fabZ.
(20) trans-Dodec-2-enoyl-[acp] => Dodecanoyl-[acyl-carrier protein]. Dodecanoyl-[acyl-carrier protein] + NAD+ <=> trans-Dodec-2-enoyl-[acp] + NADH + H+ (R04724, EC 1.3.1.9). Catalysed by enoyl-[acyl-carrier protein] reductase I: fabI. Alternatively: Dodecanoyl-[acyl-carrier protein] + NADP+ <=> trans-Dodec-2-enoyl-[acp] + NADPH + H+ (R04725, EC 1.3.1.10). Catalysed by enoyl-[acyl-carrier protein] reductase I: fabI.
(21) Dodecanoyl-[acyl-carrier protein] + Malonyl-[acyl-carrier protein] => 3-Oxotetradecanoyl-[acp]. Dodecanoyl-[acyl-carrier protein] + Malonyl-[acyl-carrier protein] <=> 3-Oxotetradecanoyl-[acp] + CO2 + Acyl-carrier protein (R04726, EC 2.3.1.179). Catalysed by 3-oxoacyl-[acyl-carrier-protein] synthase II: fabF.
(22) 3-Oxotetradecanoyl-[acp] => (3R)-3-Hydroxytetradecanoyl-[acyl-carrier protein]. (3R)-3-Hydroxytetradecanoyl-[acyl-carrier protein] + NADP+ <=> 3-Oxotetradecanoyl-[acp] + NADPH + H+ (R04566, EC 1.1.1.100). Catalysed by 3-oxoacyl-[acyl-carrier protein] reductase: fabG.
(23) (3R)-3-Hydroxytetradecanoyl-[acyl-carrier protein] => trans-Tetradec-2-enoyl-[acp]. (3R)-3-Hydroxytetradecanoyl-[acyl-carrier protein] <=> trans-Tetradec-2-enoyl-[acp] + H2O (R04568, EC 4.2.1.59). Catalysed by 3-hydroxyacyl-[acyl-carrier-protein] dehydratase: fabZ.
(24) trans-Tetradec-2-enoyl-[acp] => Tetradecanoyl-[acp]. Tetradecanoyl-[acp] + NAD+ <=> trans-Tetradec-2-enoyl-[acp] + NADH + H+ (R04966, EC 1.3.1.9). Catalysed by enoyl-[acyl-carrier protein] reductase I: fabI. Alternatively: Tetradecanoyl-[acp] + NADP+ <=> trans-Tetradec-2-enoyl-[acp] + NADPH + H+ (R04967, EC 1.3.1.10). Catalysed by enoyl-[acyl-carrier protein] reductase I: fabI.
(25) Tetradecanoyl-[acp] + Malonyl-[acyl-carrier protein] => 3-Oxohexadecanoyl-[acp]. Tetradecanoyl-[acp] + Malonyl-[acyl-carrier protein] <=> 3-Oxohexadecanoyl-[acp] + CO2 + Acyl-carrier protein (R04968, EC 2.3.1.179). Catalysed by 3-oxoacyl-[acyl-carrier-protein] synthase II: fabF.
(26) 3-Oxohexadecanoyl-[acp] => (3R)-3-Hydroxypalmitoyl-[acyl-carrier protein]. (3R)-3-Hydroxypalmitoyl-[acyl-carrier protein] + NADP+ <=> 3-Oxohexadecanoyl-[acp] + NADPH + H+ (R04543, EC 1.1.1.100). Catalysed by 3-oxoacyl-[acyl-carrier protein] reductase: fabG.
(27) (3R)-3-Hydroxypalmitoyl-[acyl-carrier protein] => trans-Hexadec-2-enoyl-[acp]. (3R)-3-Hydroxypalmitoyl-[acyl-carrier protein] <=> trans-Hexadec-2-enoyl-[acp] + H2O (R04544, EC 4.2.1.59). Catalysed by 3-hydroxyacyl-[acyl-carrier-protein] dehydratase: fabZ.
(28) trans-Hexadec-2-enoyl-[acp] => Hexadecanoyl-[acp]. Hexadecanoyl-[acp] + NAD+ <=> trans-Hexadec-2-enoyl-[acp] + NADH + H+ (R04969, EC 1.3.1.9). Catalysed by enoyl-[acyl-carrier protein] reductase I: fabI. Alternatively: Hexadecanoyl-[acp] + NADP+ <=> trans-Hexadec-2-enoyl-[acp] + NADPH + H+ (R04970, EC 1.3.1.10). Catalysed by enoyl-[acyl-carrier protein] reductase I: fabI.

Reaction sequence 2 (genes listed for only part of it):
(1) Acetyl-CoA => Malonyl-CoA. ATP + Acetyl-CoA + HCO3- <=> ADP + Orthophosphate + Malonyl-CoA (R00742, EC 6.4.1.2). Catalysed by acetyl-CoA carboxylase, biotin carboxylase subunit: accC-2 (C8J_1233); acetyl-CoA carboxylase carboxyl transferase subunit alpha: accA (C8J_0418); acetyl-CoA carboxylase carboxyl transferase subunit beta: accD (C8J_0120); acetyl-CoA carboxylase biotin carboxyl carrier protein: accB (C8J_1234).
(2) Malonyl-CoA => Malonyl-[acyl-carrier protein]. Malonyl-CoA + Acyl-carrier protein <=> CoA + Malonyl-[acyl-carrier protein] (R01626, EC 2.3.1.39). Catalysed by [acyl-carrier-protein] S-malonyltransferase: fabD (C8J_0109).
(3) From the substrate of step 1: Acetyl-CoA => Acetyl-[acyl-carrier protein]. Reaction R01624. No gene is listed for this step.
(4) Acetyl-[acyl-carrier protein] + Malonyl-[acyl-carrier protein] => Acetoacetyl-[acp]. Reaction R04355 (fabF), as in step 1 of reaction sequence 1.
* Alternative to steps 3-4: Acetyl-CoA + Malonyl-[acyl-carrier protein] => Acetoacetyl-[acp]. Acetyl-CoA + Malonyl-[acyl-carrier protein] <=> Acetoacetyl-[acp] + CoA + CO2 (R10707, EC 2.3.1.180). Catalysed by 3-oxoacyl-[acyl-carrier-protein] synthase III: fabH (C8J_0305).

Further reactions:
* Hexadecanoyl-[acp] => 3-Oxostearoyl-[acp]. Hexadecanoyl-[acp] + Malonyl-[acyl-carrier protein] <=> 3-Oxostearoyl-[acp] + Acyl-carrier protein + CO2 (R07762, EC 2.3.1.179). Catalysed by 3-oxoacyl-[acyl-carrier-protein] synthase II: fabF.
* 3-Oxostearoyl-[acp] => (3R)-3-Hydroxyoctadecanoyl-[acyl-carrier protein]. 3-Oxostearoyl-[acp] + NADPH + H+ <=> (3R)-3-Hydroxyoctadecanoyl-[acyl-carrier protein] + NADP+ (R07763, EC 1.1.1.100). Catalysed by 3-oxoacyl-[acyl-carrier protein] reductase: fabG.
* (3R)-3-Hydroxyoctadecanoyl-[acyl-carrier protein] => (2E)-Octadecenoyl-[acp]. (3R)-3-Hydroxyoctadecanoyl-[acyl-carrier protein] <=> (2E)-Octadecenoyl-[acp] + H2O (R07764, EC 2.3.1.-, 4.2.1.-). Catalysed by 3-hydroxyacyl-[acyl-carrier-protein] dehydratase: fabZ.
* (2E)-Octadecenoyl-[acp] => Octadecanoyl-[acyl-carrier protein]. (2E)-Octadecenoyl-[acp] + NADH + H+ <=> Octadecanoyl-[acyl-carrier protein] + NAD+ (R07765, EC 1.3.1.9). Catalysed by enoyl-[acyl-carrier protein] reductase I: fabI.

The pathway described above: Fatty acid metabolism - Campylobacter jejuni subsp. jejuni 81116
KEGG pathway cju01212
Class: Pathway map

Modules complete in this genome:
* Fatty acid biosynthesis, initiation (M00082)
* Fatty acid biosynthesis, elongation (M00083)

Related pathways:
* Citrate cycle (TCA cycle)
